A KEGG organism pathway
Organism: Mycobacterium tuberculosis variant africanum (Prokaryotes > Bacteria > Actinomycetota > Mycobacterium)
Projected from a reference pathway through KEGG orthologs, so not all of it need apply to this organism.

Reaction sequence 1
1. Pyruvate => (S)-2-Acetolactate. (S)-2-Acetolactate + CO2 <=> 2 Pyruvate (R00226, EC 2.2.1.6). Catalysed by acetolactate synthase I/II/III large subunit: ilvB1 (MAF_30090), ilvB2 (MAF_34850), ilvX (MAF_35220); acetolactate synthase I/III small subunit: ilvN (MAF_30080).
2. (S)-2-Acetolactate <=> 3-Hydroxy-3-methyl-2-oxobutanoic acid (R05071, EC 1.1.1.86). Catalysed by ketol-acid reductoisomerase: ilvC (MAF_30070).
3. 3-Hydroxy-3-methyl-2-oxobutanoic acid => (R)-2,3-Dihydroxy-3-methylbutanoate. (R)-2,3-Dihydroxy-3-methylbutanoate + NADP+ <=> 3-Hydroxy-3-methyl-2-oxobutanoic acid + NADPH + H+ (R04440, EC 1.1.1.86). Catalysed by ketol-acid reductoisomerase: ilvC.
- Alternative to steps 2-3: (S)-2-Acetolactate => (R)-2,3-Dihydroxy-3-methylbutanoate. (R)-2,3-Dihydroxy-3-methylbutanoate + NADP+ <=> (S)-2-Acetolactate + NADPH + H+ (R04439, EC 1.1.1.86). Catalysed by ketol-acid reductoisomerase: ilvC.
4. (R)-2,3-Dihydroxy-3-methylbutanoate => 3-Methyl-2-oxobutanoic acid. (R)-2,3-Dihydroxy-3-methylbutanoate <=> 3-Methyl-2-oxobutanoic acid + H2O (R04441, EC 4.2.1.9). Catalysed by dihydroxy-acid dehydratase: ilvD (MAF_01900).
5. 3-Methyl-2-oxobutanoic acid <=> L-Valine. L-Valine + 2-Oxoglutarate <=> 3-Methyl-2-oxobutanoic acid + L-Glutamate (R01214, EC 2.6.1.42). Catalysed by branched-chain amino acid aminotransferase: ilvE (MAF_22210).
6. New starting compound: 2-Oxobutanoate => (S)-2-Aceto-2-hydroxybutanoate. Pyruvate + 2-Oxobutanoate <=> (S)-2-Aceto-2-hydroxybutanoate + CO2 (R08648, EC 2.2.1.6). Catalysed by acetolactate synthase I/II/III large subunit: ilvB1, ilvB2, ilvX; acetolactate synthase I/III small subunit: ilvN.
7. (S)-2-Aceto-2-hydroxybutanoate <=> (R)-3-Hydroxy-3-methyl-2-oxopentanoate (R05069, EC 1.1.1.86). Catalysed by ketol-acid reductoisomerase: ilvC.
8. (R)-3-Hydroxy-3-methyl-2-oxopentanoate => (R)-2,3-Dihydroxy-3-methylpentanoate. (R)-2,3-Dihydroxy-3-methylpentanoate + NADP+ <=> (R)-3-Hydroxy-3-methyl-2-oxopentanoate + NADPH + H+ (R05068, EC 1.1.1.86). Catalysed by ketol-acid reductoisomerase: ilvC.
9. (R)-2,3-Dihydroxy-3-methylpentanoate => (S)-3-Methyl-2-oxopentanoic acid. (R)-2,3-Dihydroxy-3-methylpentanoate <=> (S)-3-Methyl-2-oxopentanoic acid + H2O (R05070, EC 4.2.1.9). Catalysed by dihydroxy-acid dehydratase: ilvD.
10. (S)-3-Methyl-2-oxopentanoic acid <=> L-Isoleucine. L-Isoleucine + 2-Oxoglutarate <=> (S)-3-Methyl-2-oxopentanoic acid + L-Glutamate (R02199, EC 2.6.1.42). Catalysed by branched-chain amino acid aminotransferase: ilvE.

Reaction sequence 2
1. Oxaloacetate + Acetyl-CoA => Citrate. Citrate + CoA <=> Acetyl-CoA + H2O + Oxaloacetate (R00351, EC 2.3.3.1, 2.3.3.5). Catalysed by citrate synthase: citA (MAF_08980), gltA2 (MAF_09050), gltA1 (MAF_11470).
2. Citrate => Isocitrate. Citrate <=> cis-Aconitate + H2O (R01325, EC 4.2.1.3). Catalysed by aconitate hydratase: acn (MAF_14980). Then: Isocitrate <=> cis-Aconitate + H2O (R01900, EC 4.2.1.3). Catalysed by aconitate hydratase: acn. Alternatively: Citrate <=> Isocitrate (R01324, EC 4.2.1.3). Catalysed by aconitate hydratase: acn.
3. Isocitrate => 2-Oxoglutarate. Isocitrate + NADP+ <=> Oxalosuccinate + NADPH + H+ (R01899, EC 1.1.1.42). Catalysed by isocitrate dehydrogenase: icd2 (MAF_00660), icd1 (MAF_33550). Then: Oxalosuccinate <=> 2-Oxoglutarate + CO2 (R00268, EC 1.1.1.42). Catalysed by isocitrate dehydrogenase: icd2, icd1. Alternatively: Isocitrate + NADP+ <=> 2-Oxoglutarate + CO2 + NADPH + H+ (R00267, EC 1.1.1.42). Catalysed by isocitrate dehydrogenase: icd2, icd1.

Reaction sequence 3
1. L-Glutamate => N-Acetyl-L-glutamate. Acetyl-CoA + L-Glutamate <=> CoA + N-Acetyl-L-glutamate (R00259, EC 2.3.1.1). Catalysed by amino-acid N-acetyltransferase: MAF_27520; glutamate N-acetyltransferase / amino-acid N-acetyltransferase: argJ (MAF_16660); N-acetylglutamate synthase: MAF_04300.
2. N-Acetyl-L-glutamate => N-Acetyl-L-glutamate 5-phosphate. ATP + N-Acetyl-L-glutamate <=> ADP + N-Acetyl-L-glutamate 5-phosphate (R02649, EC 2.7.2.8). Catalysed by acetylglutamate kinase: argB (MAF_16670).
3. N-Acetyl-L-glutamate 5-phosphate => N-Acetyl-L-glutamate 5-semialdehyde. N-Acetyl-L-glutamate 5-semialdehyde + Orthophosphate + NADP+ <=> N-Acetyl-L-glutamate 5-phosphate + NADPH + H+ (R03443, EC 1.2.1.38). Catalysed by N-acetyl-gamma-glutamyl-phosphate reductase: argC (MAF_16650).
4. N-Acetyl-L-glutamate 5-semialdehyde => N-Acetylornithine. N-Acetylornithine + 2-Oxoglutarate <=> N-Acetyl-L-glutamate 5-semialdehyde + L-Glutamate (R02283, EC 2.6.1.11). Catalysed by acetylornithine/N-succinyldiaminopimelate aminotransferase: argD (MAF_16680).
5. N-Acetylornithine => L-Ornithine. N-Acetylornithine + L-Glutamate <=> L-Ornithine + N-Acetyl-L-glutamate (R02282, EC 2.3.1.35). Catalysed by glutamate N-acetyltransferase / amino-acid N-acetyltransferase: argJ.

Reaction sequence 4
1. 3-Methyl-2-oxobutanoic acid + Acetyl-CoA => alpha-Isopropylmalate. alpha-Isopropylmalate + CoA <=> Acetyl-CoA + 3-Methyl-2-oxobutanoic acid + H2O (R01213, EC 2.3.3.13). Catalysed by 2-isopropylmalate synthase: leuA (MAF_37190).
2. alpha-Isopropylmalate => (2R,3S)-3-Isopropylmalate. alpha-Isopropylmalate <=> 2-Isopropylmaleate + H2O (R03968, EC 4.2.1.33). Catalysed by 3-isopropylmalate/(R)-2-methylmalate dehydratase large subunit: leuC (MAF_29930); 3-isopropylmalate/(R)-2-methylmalate dehydratase small subunit: leuD (MAF_29920). Then: (2R,3S)-3-Isopropylmalate <=> 2-Isopropylmaleate + H2O (R04001, EC 4.2.1.33). Catalysed by 3-isopropylmalate/(R)-2-methylmalate dehydratase large subunit: leuC; 3-isopropylmalate/(R)-2-methylmalate dehydratase small subunit: leuD.
3. (2R,3S)-3-Isopropylmalate => 4-Methyl-2-oxopentanoate. (2R,3S)-3-Isopropylmalate + NAD+ <=> (2S)-2-Isopropyl-3-oxosuccinate + NADH + H+ (R04426, EC 1.1.1.85). Catalysed by 3-isopropylmalate dehydrogenase: leuB (MAF_30000). Then: 4-Methyl-2-oxopentanoate + CO2 <=> (2S)-2-Isopropyl-3-oxosuccinate (R01652). Non-enzymatic.

Reaction sequence 5 (genes listed for only part of it)
1. Pyruvate => (R)-2-Methylmalate. Reaction R07399. No gene is listed for this step.
2. (R)-2-Methylmalate => 2-Methylmaleate. (R)-2-Methylmalate <=> 2-Methylmaleate + H2O (R03896, EC 4.2.1.35). Catalysed by 3-isopropylmalate/(R)-2-methylmalate dehydratase large subunit: leuC; 3-isopropylmalate/(R)-2-methylmalate dehydratase small subunit: leuD.
3. 2-Methylmaleate => D-erythro-3-Methylmalate. 2-Methylmaleate + H2O <=> D-erythro-3-Methylmalate (R03898, EC 4.2.1.35). Catalysed by 3-isopropylmalate/(R)-2-methylmalate dehydratase large subunit: leuC; 3-isopropylmalate/(R)-2-methylmalate dehydratase small subunit: leuD.
4. D-erythro-3-Methylmalate => 2-Oxobutanoate. 2-Oxobutanoate + CO2 + NADH + H+ <=> D-erythro-3-Methylmalate + NAD+ (R00994, EC 1.1.1.85). Catalysed by 3-isopropylmalate dehydrogenase: leuB.

Further reactions
- L-Aspartate => 4-Phospho-L-aspartate. ATP + L-Aspartate <=> ADP + 4-Phospho-L-aspartate (R00480, EC 2.7.2.4). Catalysed by aspartate kinase: ask (MAF_37180).
- 4-Phospho-L-aspartate => L-Aspartate 4-semialdehyde. L-Aspartate 4-semialdehyde + Orthophosphate + NADP+ <=> 4-Phospho-L-aspartate + NADPH + H+ (R02291, EC 1.2.1.11). Catalysed by aspartate-semialdehyde dehydrogenase: asd (MAF_37170).
- 2-Oxoglutarate <=> L-Glutamate. L-Alanine + 2-Oxoglutarate <=> Pyruvate + L-Glutamate (R00258, EC 2.6.1.2). Catalysed by alanine-synthesizing transaminase: aspC (MAF_03390).
- 2-Oxoglutarate => Succinyl-CoA. 2 Reduced ferredoxin + Succinyl-CoA + CO2 + 2 H+ <=> 2 Oxidized ferredoxin + 2-Oxoglutarate + CoA (R01197, EC 1.2.7.11, 1.2.7.3). Catalysed by 2-oxoglutarate/2-oxoacid ferredoxin oxidoreductase subunit alpha: MAF_24720; 2-oxoglutarate/2-oxoacid ferredoxin oxidoreductase subunit beta: MAF_24710.
- 2-Oxoglutarate => Succinyl-CoA. 2-Oxoglutarate + CoA + NAD+ <=> Succinyl-CoA + CO2 + NADH + H+ (R08549, EC 1.2.1.105). Catalysed by dihydrolipoyl dehydrogenase: lpd (MAF_04650); multifunctional 2-oxoglutarate metabolism enzyme: sucA (MAF_12670).
- 2-Oxoadipate => Glutaryl-CoA. 2-Oxoadipate + CoA + NAD+ <=> Glutaryl-CoA + CO2 + NADH + H+ (R01933, EC 1.2.1.-). Catalysed by dihydrolipoyl dehydrogenase: lpd.
- Pyruvate => Acetyl-CoA. Pyruvate + CoA + NAD+ <=> Acetyl-CoA + CO2 + NADH + H+ (R00209, EC 1.2.1.104). Catalysed by pyruvate dehydrogenase E1 component: aceE (MAF_22520); dihydrolipoyl dehydrogenase: lpd; pyruvate dehydrogenase E2 component (dihydrolipoyllysine-residue acetyltransferase): sucB (MAF_22260).
- Pyruvate => Acetyl-CoA. 2 Reduced ferredoxin + Acetyl-CoA + CO2 + 2 H+ <=> 2 Oxidized ferredoxin + Pyruvate + CoA (R01196, EC 1.2.7.11). Catalysed by 2-oxoglutarate/2-oxoacid ferredoxin oxidoreductase subunit alpha: MAF_24720; 2-oxoglutarate/2-oxoacid ferredoxin oxidoreductase subunit beta: MAF_24710.
- 3-Methyl-2-oxobutanoic acid => 2-Methylpropanoyl-CoA. 3-Methyl-2-oxobutanoic acid + CoA + NAD+ <=> 2-Methylpropanoyl-CoA + CO2 + NADH + H+ (R01210, EC 1.2.1.25). Catalysed by 2-oxoisovalerate dehydrogenase E1 component subunit alpha: pdhA (MAF_25120); 2-oxoisovalerate dehydrogenase E1 component subunit beta: pdhB (MAF_25110); dihydrolipoyl dehydrogenase: lpd; 2-oxoisovalerate dehydrogenase E2 component (dihydrolipoyl transacylase): pdhC (MAF_25100).
- 2-Oxobutanoate <=> (S)-2-Aminobutanoate. (S)-2-Aminobutanoate + 2-Oxoglutarate <=> 2-Oxobutanoate + L-Glutamate (R10991, EC 2.6.1.42). Catalysed by branched-chain amino acid aminotransferase: ilvE.
- (S)-3-Methyl-2-oxopentanoic acid => (S)-2-Methylbutanoyl-CoA. (S)-3-Methyl-2-oxopentanoic acid + CoA + NAD+ <=> (S)-2-Methylbutanoyl-CoA + CO2 + NADH + H+ (R03171, EC 1.2.1.25). Catalysed by 2-oxoisovalerate dehydrogenase E1 component subunit alpha: pdhA; 2-oxoisovalerate dehydrogenase E1 component subunit beta: pdhB; dihydrolipoyl dehydrogenase: lpd; 2-oxoisovalerate dehydrogenase E2 component (dihydrolipoyl transacylase): pdhC.
- alpha-Isopropylmalate => (2R,3S)-3-Isopropylmalate. (2R,3S)-3-Isopropylmalate <=> alpha-Isopropylmalate (R10170, EC 4.2.1.33). Catalysed by 3-isopropylmalate/(R)-2-methylmalate dehydratase large subunit: leuC; 3-isopropylmalate/(R)-2-methylmalate dehydratase small subunit: leuD.
- (2R,3S)-3-Isopropylmalate => 4-Methyl-2-oxopentanoate. (2R,3S)-3-Isopropylmalate + NAD+ <=> 4-Methyl-2-oxopentanoate + CO2 + NADH + H+ (R10052, EC 1.1.1.85). Catalysed by 3-isopropylmalate dehydrogenase: leuB.
- 4-Methyl-2-oxopentanoate <=> L-Leucine. L-Leucine + 2-Oxoglutarate <=> 4-Methyl-2-oxopentanoate + L-Glutamate (R01090, EC 2.6.1.42). Catalysed by branched-chain amino acid aminotransferase: ilvE.
- 4-Methyl-2-oxopentanoate => 3-Methylbutanoyl-CoA. 4-Methyl-2-oxopentanoate + CoA + NAD+ <=> 3-Methylbutanoyl-CoA + CO2 + NADH + H+ (R01651, EC 1.2.1.25). Catalysed by 2-oxoisovalerate dehydrogenase E1 component subunit alpha: pdhA; 2-oxoisovalerate dehydrogenase E1 component subunit beta: pdhB; dihydrolipoyl dehydrogenase: lpd; 2-oxoisovalerate dehydrogenase E2 component (dihydrolipoyl transacylase): pdhC.
- 2-(2'-Methylthio)ethylmalic acid <=> 3-(2'-Methylthio)ethylmalic acid (R08620, EC 4.2.1.170). Catalysed by 3-isopropylmalate/(R)-2-methylmalate dehydratase large subunit: leuC.
- Links 2-Oxo-5-methylthiopentanoic acid and Homomethionine. 2-Oxo-5-methylthiopentanoic acid + L-Amino acid <=> Homomethionine + 2-Oxo acid (R08622, EC 2.6.1.-). Catalysed by branched-chain amino acid aminotransferase: ilvE.
- 2-(3'-Methylthio)propylmalic acid <=> 3-(3'-Methylthio)propylmalic acid (R08624, EC 4.2.1.170). Catalysed by 3-isopropylmalate/(R)-2-methylmalate dehydratase large subunit: leuC.
- Links 2-Oxo-6-methylthiohexanoic acid and Dihomomethionine. 2-Oxo-6-methylthiohexanoic acid + L-Amino acid <=> Dihomomethionine + 2-Oxo acid (R08626, EC 2.6.1.-). Catalysed by branched-chain amino acid aminotransferase: ilvE.
- 2-(4'-Methylthio)butylmalic acid <=> 3-(4'-Methylthio)butylmalic acid (R08628, EC 4.2.1.170). Catalysed by 3-isopropylmalate/(R)-2-methylmalate dehydratase large subunit: leuC.
- 2-(5'-Methylthio)pentylmalic acid <=> 3-(5'-Methylthio)pentylmalic acid (R08634, EC 4.2.1.170). Catalysed by 3-isopropylmalate/(R)-2-methylmalate dehydratase large subunit: leuC.
- 2-(6'-Methylthio)hexylmalic acid <=> 3-(6'-Methylthio)hexylmalic acid (R08641, EC 4.2.1.170). Catalysed by 3-isopropylmalate/(R)-2-methylmalate dehydratase large subunit: leuC.
- 2-(7'-Methylthio)heptylmalic acid <=> 3-(7'-Methylthio)heptylmalic acid (R08645, EC 4.2.1.170). Catalysed by 3-isopropylmalate/(R)-2-methylmalate dehydratase large subunit: leuC.

Name of this pathway: 2-Oxocarboxylic acid metabolism - Mycobacterium tuberculosis variant africanum
KEGG pathway maf01210
Class: Pathway map

2-Oxocarboxylic acids, also called 2-oxo acids and alpha-keto acids, are the most elementary set of metabolites that includes pyruvate (2-oxopropanoate), 2-oxobutanoate, oxaloacetate (2-oxosuccinate) and 2-oxoglutarate. This diagram illustrates the architecture of chain extension and modification reaction modules for 2-oxocarboxylic acids. The chain extension module RM001 is a tricarboxylic pathway where acetyl-CoA derived carbon is used to extend the chain length by one. The chain modification modules RM002 (including RM032) and RM033, together with a reductive amination step (RC00006 or RC00036), generate basic and branched-chain amino acids, respectively. The modification module RM030 is used in the biosynthesis of glucosinolates, a class of plant secondary metabolites, for conversion to oxime followed by addition of thio-glucose moiety. Furthermore, the chain extension from 2-oxoadipate to 2-oxosuberate is followed by coenzyme B biosynthesis in methonogenic archaea.

Modules complete in this genome
- Valine/isoleucine biosynthesis, pyruvate => valine / 2-oxobutanoate => isoleucine (M00019)
- Ornithine biosynthesis, glutamate => ornithine (M00028)
- Citrate cycle, first carbon oxidation, oxaloacetate => 2-oxoglutarate (M00010)
- Citrate cycle, second carbon oxidation, 2-oxoglutarate => oxaloacetate (M00011)
- Leucine biosynthesis, 2-oxoisovalerate => 2-oxoisocaproate (M00432)
- Pyruvate oxidation, pyruvate => acetyl-CoA (M00307)
